AGORA 1.03 Dermacoccus nishinomiyaensis: Terpenoid backbone biosynthesis
Organism: Dermacoccus nishinomiyaensis
18 reactions and 9 genes.

1. 1-deoxy-D-xylulose 5-phosphate synthase, EC 2.2.1.7
   Glyceraldehyde 3-phosphate + H+ + pyruvate -> CO2 + 1-deoxy-D-xylulose 5-phosphate  (cytosol)
   Genes: g.244937.CDS.1542

2. 1-deoxy-D-xylulose reductoisomerase, reversible
   1-deoxy-D-xylulose 5-phosphate + H+ + NADPH <-> 2-C-methyl-D-erythritol 4-phosphate + NADP+  (cytosol)
   Genes: g.244937.CDS.1079

3. 2-C-methyl-D-erythritol 4-phosphate cytidylyltransferase, EC 2.7.7.60
   2-C-methyl-D-erythritol 4-phosphate + CTP + H+ -> 4-(cytidine 5-diphospho)-2-C-methyl-D-erythritol + Diphosphate  (cytosol)
   Genes: g.244937.CDS.2530

4. 4-(cytidine 5-diphospho)-2-C-methyl-D-erythritol kinase, EC 2.7.1.148
   4-(cytidine 5-diphospho)-2-C-methyl-D-erythritol + ATP -> 2-phospho-4-(cytidine 5-diphospho)-2-C-methyl-D-erythritol + ADP + H+  (cytosol)
   Genes: g.244937.CDS.2383

5. 2-C-methyl-D-erythritol 2,4-cyclodiphosphate synthase, EC 4.6.1.12
   2-phospho-4-(cytidine 5-diphospho)-2-C-methyl-D-erythritol -> 2-C-methyl-D-erythritol 2,4-cyclodiphosphate + CMP  (cytosol)
   Genes: g.244937.CDS.2709

6. 2C-methyl-D-erythritol 2,4 cyclodiphosphate dehydratase
   2-C-methyl-D-erythritol 2,4-cyclodiphosphate + NADH -> 1-hydroxy-2-methyl-2-(E)-butenyl 4-diphosphate + H2O + NAD+  (cytosol)
   Genes: g.244937.CDS.1330

7. 1-hydroxy-2-methyl-2-(E)-butenyl 4-diphosphate reductase (dmpp), EC 1.17.1.2
   1-hydroxy-2-methyl-2-(E)-butenyl 4-diphosphate + H+ + NADH -> Dimethylallyl diphosphate + H2O + NAD+  (cytosol)
   Genes: g.244937.CDS.62

8. 4-hydroxy-3-methylbut-2-enyl diphosphate reductase (NADP), reversible
   1-hydroxy-2-methyl-2-(E)-butenyl 4-diphosphate + H+ + NADPH <-> Dimethylallyl diphosphate + H2O + NADP+  (cytosol)
   Genes: g.244937.CDS.62

9. 1-hydroxy-2-methyl-2-(E)-butenyl 4-diphosphate reductase (ipdp), EC 1.17.1.2
   1-hydroxy-2-methyl-2-(E)-butenyl 4-diphosphate + H+ + NADH -> H2O + Isopentenyl diphosphate + NAD+  (cytosol)
   Genes: g.244937.CDS.62

10. geranylgeranyltranstransferase, EC 2.5.1.81
   2-trans,6-trans,10-trans-geranylgeranyl diphosphate(3-) + Isopentenyl diphosphate -> all-trans-Pentaprenyl diphosphate + Diphosphate  (cytosol)
   Genes: g.244937.CDS.241

11. trans-pentaprenyltranstransferase, EC 2.5.1.-
   Isopentenyl diphosphate + all-trans-Pentaprenyl diphosphate -> all-trans-Hexaprenyl diphosphate + Diphosphate  (cytosol)
   Genes: g.244937.CDS.241

12. trans-hexaprenyltranstransferase, EC 2.5.1.-
   all-trans-Hexaprenyl diphosphate + Isopentenyl diphosphate -> all-trans-Heptaprenyl diphosphate + Diphosphate  (cytosol)
   Genes: g.244937.CDS.241

13. all-trans-Heptaprenyltransferase
   all-trans-Heptaprenyl diphosphate + Isopentenyl diphosphate -> all-trans-Octaprenyl diphosphate + Diphosphate  (cytosol)
   Genes: g.244937.CDS.241

14. prenyl transferase
   Farnesyl diphosphate + 4 Isopentenyl diphosphate -> all-trans-Heptaprenyl diphosphate + 4 Diphosphate  (cytosol)

15. isopentenyl-diphosphateNAD(P)+ oxidoreductase
   1-hydroxy-2-methyl-2-(E)-butenyl 4-diphosphate + H+ + NADPH -> H2O + Isopentenyl diphosphate + NADP+  (cytosol)
   Genes: g.244937.CDS.62

16. geranylgeranyltransferase
   2 2-trans,6-trans,10-trans-geranylgeranyl diphosphate(3-) <-> Prephytoene diphosphate + Diphosphate  (cytosol)
   Genes: g.244937.CDS.708

17. geranylgeranyltransferase
   Prephytoene diphosphate <-> Phytoene + Diphosphate  (cytosol)
   Genes: g.244937.CDS.708

18. geranylgeranyltransferase
   Prephytoene diphosphate <-> 15-cis-Phytoene + Diphosphate  (cytosol)
   Genes: g.244937.CDS.708

Genes: g.244937.CDS.2383, g.244937.CDS.62, g.244937.CDS.1079, g.244937.CDS.1542, g.244937.CDS.708, g.244937.CDS.241, g.244937.CDS.1330, g.244937.CDS.2709, g.244937.CDS.2530